Fatty acid activation in an organism or community that the file does not name
Subsystem of SRR9275023.asm1 (Gibbons-Lab/2021_microbiome_course_data), a genome-scale metabolic model of an organism or community that the file does not name. It holds 7 reactions and 6 genes.
The model file names no subsystems; reactions are grouped by the subsystem or pathway that their identifiers have in BiGG, VMH, KEGG or MetaCyc, so a group may be only a fragment of its pathway.

1. Fatty acid  CoA ligase  hexadecanoate, EC 6.2.1.3
   ATP + CoA + Hexadecanoate (n-C16:0) => AMP + Palmitoyl-CoA (n-C16:0CoA) + Diphosphate  (cytosol)
   Genes: k141_22_12 or k141_31_45 or k141_32_163 or k141_41_21 or k141_75_10

2. Fatty acid  CoA ligase  hexadecenoate
   ATP + CoA + Hexadecenoate (n-C16:1) => AMP + Hexadecenoyl-CoA (n-C16:1CoA) + Diphosphate  (cytosol)
   Genes: k141_22_12 or k141_31_45 or k141_32_163 or k141_41_21 or k141_75_10

3. Fatty acid  CoA ligase  octadecanoate, EC 6.2.1.3
   ATP + CoA + Octadecanoate (n-C18:0) => AMP + Diphosphate + Stearoyl-CoA (n-C18:0CoA)  (cytosol)
   Genes: k141_22_12 or k141_31_45 or k141_32_163 or k141_41_21 or k141_75_10

4. Fatty acid  CoA ligase  octadecenoate
   ATP + CoA + Octadecenoate (n-C18:1) => AMP + Octadecenoyl-CoA (n-C18:1CoA) + Diphosphate  (cytosol)
   Genes: k141_22_12 or k141_31_45 or k141_32_163 or k141_33_40 or k141_41_21 or k141_75_10

5. Fatty-acid--CoA ligase
   ATP + CoA + Vaccenic acid => AMP + Diphosphate + Vaccenyl coenzyme A  (cytosol)
   Genes: k141_41_21 or k141_75_10

6. Linoleic acid:CoA ligase (AMP-forming), EC 6.2.1.3
   ATP + CoA + Linoleic acid (all cis C18:2) n-6 => AMP + Linoleic coenzyme A + Diphosphate  (cytosol)
   Genes: k141_22_12 or k141_31_45 or k141_32_163 or k141_41_21 or k141_75_10

7. Fatty-acid--CoA ligase (octanoate), EC 6.2.1.3
   ATP + CoA + Octanoate (n-C8:0) => AMP + Octanoyl-CoA (n-C8:0CoA) + Diphosphate  (cytosol)
   Genes: k141_22_12 or k141_31_45 or k141_32_163 or k141_41_21 or k141_75_10

Genes: k141_22_12, k141_31_45, k141_32_163, k141_41_21, k141_75_10, k141_33_40